A KEGG organism pathway
Organism: Mycobacterium tuberculosis variant africanum (Prokaryotes > Bacteria > Actinomycetota > Mycobacterium)
Projected from a reference pathway through KEGG orthologs, so not all of it need apply to this organism.

## Reactions
- 3-Chloro-2-methyldienelactone => 3-Chloro-2-methylmaleylacetate. 3-Chloro-2-methyldienelactone + H2O <=> 3-Chloro-2-methylmaleylacetate (R09220, EC 3.1.1.45). Catalysed by carboxymethylenebutenolidase: MAF_20690, MAF_27700.
- 2-Chloro-5-methyl-cis-dienelactone => 2-Chloro-5-methylmaleylacetate. 2-Chloro-5-methyl-cis-dienelactone + H2O <=> 2-Chloro-5-methylmaleylacetate (R09222, EC 3.1.1.45). Catalysed by carboxymethylenebutenolidase: MAF_20690, MAF_27700.

Name of this pathway: Toluene degradation - Mycobacterium tuberculosis variant africanum
KEGG pathway maf00623
Class: Metabolism > Xenobiotics biodegradation and metabolism
